L-aspartate biosynthesis in an organism or community that the file does not name
Subsystem of GCA_900637515.1 (dienerlab/2026_strain_course), a genome-scale metabolic model of an organism or community that the file does not name. It holds 7 reactions and 1 gene.

- 2-Oxoglutarate + L-Aspartate <=> L-Glutamate + Oxaloacetate in the cytosol. L-Aspartate:2-oxoglutarate aminotransferase (EC 2.6.1.1, 2.6.1.57, 2.6.1.27), encoded by LR134375_1_124.
- 2-Oxoglutarate + L-Phenylalanine <=> L-Glutamate + Phenylpyruvate in the cytosol. L-Phenylalanine:2-oxoglutarate aminotransferase (EC 2.6.1.1, 2.6.1.57, 2.6.1.27), encoded by LR134375_1_124.
- 2-Oxoglutarate + L-Tyrosine <=> L-Glutamate + p-hydroxyphenylpyruvate in the cytosol. L-Tyrosine:2-oxoglutarate aminotransferase (EC 2.6.1.1, 2.6.1.57, 2.6.1.27), encoded by LR134375_1_124.
- 2-Oxoglutarate + L-Cysteine <=> L-Glutamate + Mercaptopyruvate in the cytosol. L-Cysteine:2-oxoglutarate aminotransferase (EC 2.6.1.1, 2.6.1.57, 2.6.1.27), encoded by LR134375_1_124.
- 2-Oxoglutarate + L-Cysteate <=> L-Glutamate + 3-Sulfopyruvate in the cytosol. L-Cysteate:2-oxoglutarate aminotransferase (EC 2.6.1.1, 2.6.1.57, 2.6.1.27), encoded by LR134375_1_124.
- 2-Oxoglutarate + 3-Sulfinoalanine <=> L-Glutamate + 3-Sulfinopyruvate in the cytosol. 3-Sulfino-L-alanine:2-oxoglutarate aminotransferase (EC 2.6.1.1, 2.6.1.57, 2.6.1.27), encoded by LR134375_1_124.
- 2-Oxoglutarate + (2S,4R)-2-amino-4-hydroxypentanedioate <=> L-Glutamate + (2R)-2-hydroxy-4-oxopentanedioate in the cytosol. L-erythro-4-Hydroxyglutamate:2-oxoglutarate aminotransferase (EC 2.6.1.1, 2.6.1.57, 2.6.1.27), encoded by LR134375_1_124.